SRR9206046.asm1 (Gibbons-Lab/2021_microbiome_course_data): Oxidative Phosphorylation
Organism: an organism or community that the file does not name
23 reactions and 26 genes.
The model file names no subsystems; reactions are grouped by the subsystem or pathway that their identifiers have in BiGG, VMH, KEGG or MetaCyc, so a group may be only a fragment of its pathway.

- ATP [cytosol] + Calcium [extracellular space] + H2O [cytosol] → ADP [cytosol] + Calcium [cytosol] + H+ [cytosol] + Phosphate [cytosol]. Calcium transport via ABC system (EC 3.6.3.8), encoded by k141_0_9. Rhea 18105, 18106; MetaNetX MNXR96434.
- 2 H+ [cytosol] + 0.5 O2 [cytosol] + Ubiquinol-8 [cytosol] → H2O [cytosol] + 2 H+ [extracellular space] + Ubiquinone-8 [cytosol]. Cytochrome oxidase bd (ubiquinol-8: 2 protons), encoded by k141_0_78 or k141_35_70. MetaNetX MNXR97031.
- 2 H+ [cytosol] + 0.5 O2 [cytosol] + Ubiquinol-8 [cytosol] → H2O [cytosol] + 2 H+ [periplasm] + Ubiquinone-8 [cytosol]. Cytochrome oxidase bd (ubiquinol-8: 2 protons) (periplasm), encoded by k141_0_78 or (k141_0_77 and k141_0_78). MetaNetX MNXR97031.
- Glycerol 3-phosphate + Ubiquinone-8 → Dihydroxyacetone phosphate + Ubiquinol-8 in the cytosol. Glycerol-3-phosphate dehydrogenase (ubiquinone-8), encoded by k141_45_10. Rhea 28751, 28752; MetaNetX MNXR99880.
- Hydrogen [cytosol] + 2 H+ [cytosol] + Ubiquinone-8 [cytosol] → 2 H+ [periplasm] + Ubiquinol-8 [cytosol]. Hydrogenase (ubiquinone-8: 2 protons) (periplasm), encoded by k141_64_457. Rhea 29059, 29060; MetaNetX MNXR100753.
- L-Lactate + Ubiquinone-8 → Pyruvate + Ubiquinol-8 in the cytosol. L-Lactate dehydrogenase (ubiquinone) (EC 1.1.2.3), encoded by k141_10_24 and k141_10_25. MetaNetX MNXR101273.
- 4 H+ [cytosol] + Nicotinamide adenine dinucleotide - reduced [cytosol] + Ubiquinone-8 [cytosol] → 3 H+ [periplasm] + Nicotinamide adenine dinucleotide [cytosol] + Ubiquinol-8 [cytosol]. NADH dehydrogenase (ubiquinone-8 & 3 protons) (periplasm) (EC 1.6.5.3), encoded by (k141_64_456 and k141_64_457 and k141_64_459 and k141_64_462 and k141_64_463 and k141_64_465) or (k141_64_456 and k141_64_457 and k141_64_458 and k141_64_459 and k141_64_461 and k141_64_462 and k141_64_463) or (k141_64_456 and k141_64_457 and k141_64_458 and k141_64_459 and k141_64_461 and k141_64_462 and k141_64_463 and k141_64_465). MetaNetX MNXR101864.
- H+ + Nicotinamide adenine dinucleotide - reduced + Ubiquinone-8 → Nicotinamide adenine dinucleotide + Ubiquinol-8 in the cytosol. NADH dehydrogenase (ubiquinone-8 ), encoded by k141_64_465 or (k141_64_457 and k141_64_458 and k141_64_459 and k141_64_461 and k141_64_462 and k141_64_463 and k141_64_464). Rhea 29107, 29108; MetaNetX MNXR101872.
- Nicotinamide adenine dinucleotide + Nicotinamide adenine dinucleotide phosphate - reduced → Nicotinamide adenine dinucleotide - reduced + Nicotinamide adenine dinucleotide phosphate in the cytosol. NAD transhydrogenase (EC 1.6.1.1, 1.6.1.2, 1.6.1.3), encoded by k141_48_228. Rhea 11692, 11693; KEGG R00112; MetaNetX MNXR101898.
- 2 O2 + Ubiquinol-8 → 2 H+ + 2 Superoxide anion + Ubiquinone-8 in the cytosol. Quinol monooxygenase (Ubiquinol-8), no gene assigned. Rhea 29175, 29176; MetaNetX MNXR103392.
- Flavin adenine dinucleotide reduced + Ubiquinone-8 → Flavin adenine dinucleotide oxidized + Ubiquinol-8 in the cytosol. Succinate dehyrdogenase, encoded by k141_35_155. MetaNetX MNXR104630.
- Ubiquinone-8 + Succinate → Fumarate + Ubiquinol-8 in the cytosol. Succinate dehydrogenase (irreversible), encoded by k141_64_375 or (k141_0_117 and k141_64_375). Rhea 29187, 29188; MetaNetX MNXR99641.
- 2 H+ [periplasm] + Nicotinamide adenine dinucleotide - reduced [cytosol] + Nicotinamide adenine dinucleotide phosphate [cytosol] → 2 H+ [cytosol] + Nicotinamide adenine dinucleotide [cytosol] + Nicotinamide adenine dinucleotide phosphate - reduced [cytosol]. NAD(P) transhydrogenase (periplasm) (EC 1.6.1.1), encoded by k141_48_228. MetaNetX MNXR104805.
- H+ + Nicotinamide adenine dinucleotide phosphate - reduced + Oxidized thioredoxin → Nicotinamide adenine dinucleotide phosphate + Reduced thioredoxin in the cytosol. Thioredoxin reductase (NADPH) (EC 1.6.4.5, 1.8.1.9), encoded by k141_35_197 or k141_48_36 or k141_64_120 or k141_64_336 or (k141_48_36 and k141_64_336). KEGG R02016; MetaNetX MNXR104766.
- 2 H+ [cytosol] + Menaquinol 8 [cytosol] + 0.5 O2 [cytosol] → H2O [cytosol] + 2 H+ [periplasm] + Menaquinone 8 [cytosol]. Cytochrome oxidase bd (menaquinol-8: 2 protons) (periplasm), encoded by (k141_0_77 and k141_0_78) or (k141_0_77 and k141_0_78 and k141_45_94). MetaNetX MNXR97032.
- Glycerol 3-phosphate + Menaquinone 8 → Dihydroxyacetone phosphate + Menaquinol 8 in the cytosol. Glycerol-3-phosphate dehydrogenase (menaquinone-8), encoded by k141_45_10. Rhea 29223, 29224; MetaNetX MNXR99881.
- L-Lactate + Menaquinone 8 → Menaquinol 8 + Pyruvate in the cytosol. L-Lactate dehydrogenase (menaquinone) (EC 1.1.2.3), encoded by k141_10_24 and k141_10_25. MetaNetX MNXR101275.
- H+ + Menaquinone 8 + Nicotinamide adenine dinucleotide - reduced → Menaquinol 8 + Nicotinamide adenine dinucleotide in the cytosol. NADH dehydrogenase (menaquinone-8 & 0 protons), encoded by (k141_64_456 and k141_64_457 and k141_64_458 and k141_64_459 and k141_64_463) or (k141_64_457 and k141_64_458 and k141_64_459 and k141_64_461 and k141_64_462 and k141_64_463 and k141_64_464). Rhea 29243, 29244; MetaNetX MNXR101863.
- 4 H+ [cytosol] + Menaquinone 8 [cytosol] + Nicotinamide adenine dinucleotide - reduced [cytosol] → 3 H+ [periplasm] + Menaquinol 8 [cytosol] + Nicotinamide adenine dinucleotide [cytosol]. NADH dehydrogenase (menaquinone-8 & 3 protons) (periplasm) (EC 1.6.5.3), encoded by (k141_64_456 and k141_64_457 and k141_64_458 and k141_64_459 and k141_64_461 and k141_64_462 and k141_64_463) or (k141_64_456 and k141_64_457 and k141_64_458 and k141_64_459 and k141_64_461 and k141_64_462 and k141_64_463 and k141_64_465). MetaNetX MNXR101865.
- H+ + Menaquinone 8 + Nicotinamide adenine dinucleotide phosphate - reduced → Menaquinol 8 + Nicotinamide adenine dinucleotide phosphate in the cytosol. NADPH Quinone Reductase (Menaquinone-8), encoded by k141_64_473. Rhea 29115, 29116; MetaNetX MNXR101892.
- 2-Demethylmenaquinone 8 [cytosol] + 4 H+ [cytosol] + Nicotinamide adenine dinucleotide - reduced [cytosol] → 2-Demethylmenaquinol 8 [cytosol] + 3 H+ [periplasm] + Nicotinamide adenine dinucleotide [cytosol]. NADH dehydrogenase (demethylmenaquinone-8 & 3 protons) (periplasm) (EC 1.6.5.3), encoded by (k141_64_456 and k141_64_457 and k141_64_458 and k141_64_459 and k141_64_461 and k141_64_462 and k141_64_463) or (k141_64_456 and k141_64_457 and k141_64_458 and k141_64_459 and k141_64_461 and k141_64_462 and k141_64_463 and k141_64_465). MetaNetX MNXR101866.
- 2-Demethylmenaquinol 8 [cytosol] + Tetrathionate [periplasm] → 2-Demethylmenaquinone 8 [cytosol] + 2 H+ [periplasm] + 2 Thiosulfate [periplasm]. Tetrathionate Dehydrogenase Demethylmenaquinol 8 periplasm, no gene assigned. MetaNetX MNXR104780.
- 2-Demethylmenaquinone 8 + H+ + Nicotinamide adenine dinucleotide - reduced → 2-Demethylmenaquinol 8 + Nicotinamide adenine dinucleotide in the cytosol. NADH dehydrogenase (demethylmenaquinone-8 & 0 protons), encoded by (k141_64_456 and k141_64_457 and k141_64_458 and k141_64_459 and k141_64_463) or (k141_64_457 and k141_64_458 and k141_64_459 and k141_64_461 and k141_64_462 and k141_64_463 and k141_64_464). Rhea 30507, 30508; MetaNetX MNXR101876.

Genes: k141_0_9, k141_0_78, k141_35_70, k141_0_77, k141_45_94, k141_45_10, k141_64_457, k141_10_24, k141_10_25, k141_64_456, k141_64_458, k141_64_459, k141_64_463, k141_64_461, k141_64_462, k141_64_464, k141_64_465, k141_64_473, k141_48_228, k141_35_155, k141_64_375, k141_0_117, k141_35_197, k141_48_36, k141_64_120, k141_64_336